Muricauda_eckloniae (AuReMe/HoloInteract): L-histidine degradation I
Organism: an organism or community that the file does not name
4 reactions and 6 genes.
The model file names no subsystems; reactions are grouped by the subsystem or pathway that their identifiers have in BiGG, VMH, KEGG or MetaCyc, so a group may be only a fragment of its pathway.

1. L-Histidine ammonia-lyase (HISTIDINE-AMMONIA-LYASE-RXN)
   L-histidine → ammonium + urocanate  (cytosol)
   Genes: BSI__Clin_U_DA1__k141_42784_22

2. 4,5-Dihydro-4-oxo-5-imidazolepropanoate hydro-lyase (UROCANATE-HYDRATASE-RXN)
   urocanate + H2O → 4-imidazolone-5-propanoate  (cytosol)
   Genes: BSI__Clin_U_DA1__k141_42784_20

3. 4-imidazolone-5-propanoate amidohydrolase (IMIDAZOLONEPROPIONASE-RXN)
   4-imidazolone-5-propanoate + H2O → N-formimino-L-glutamate  (cytosol)
   Genes: BSI__Clin_U_DA1__k141_42784_21

4. N-Formimino-L-glutamate formiminohydrolase (FORMIMINOGLUTAMASE-RXN)
   H2O + N-formimino-L-glutamate → L-glutamate + formamide  (cytosol)
   Genes: (BSI__Clin_U_DA1__k141_60529_303) or (BSI__Clin_U_DA1__k141_42784_19) or (BSI__Clin_U_DA1__k141_60529_332)

Genes: BSI__Clin_U_DA1__k141_60529_303, BSI__Clin_U_DA1__k141_42784_19, BSI__Clin_U_DA1__k141_60529_332, BSI__Clin_U_DA1__k141_42784_20, BSI__Clin_U_DA1__k141_42784_21, BSI__Clin_U_DA1__k141_42784_22